Primary bile acid biosynthesis in Achromobacter
Subsystem of Bordetella_SEED_model (cristalzucsd/Achromobacter_xylosoxidans), a genome-scale metabolic model of Achromobacter. It holds 7 reactions and 11 genes.
The model file names no subsystems; reactions are grouped by the subsystem or pathway that their identifiers have in BiGG, VMH, KEGG or MetaCyc, so a group may be only a fragment of its pathway.

- H2O + Taurochenodeoxycholate <=> Taurine + Chenodiol in the cytosol_0. chenodeoxycholoyltaurine amidohydrolase (EC 3.5.1.24, 3.5.1.74), encoded by fig or 222.273.peg.1005 or fig or 222.273.peg.5817 or fig or 222.273.peg.1390. PROTEIN_ASSOCIATION:(fig|222.273.peg.1005 or fig|222.273.peg.5817 or fig|222.273.peg.1390)
- H2O + Taurocholate <=> Taurine + Cholate in the cytosol_0. Taurocholate amidohydrolase (EC 3.5.1.24), encoded by fig or 222.273.peg.5817 or fig or 222.273.peg.1005 or fig or 222.273.peg.1390. PROTEIN_ASSOCIATION:(fig|222.273.peg.5817 or fig|222.273.peg.1005 or fig|222.273.peg.1390)
- H2O + Choloyl-CoA <=> 2 H+ + CoA + Cholate in the cytosol_0. choloyl CoA hydrolase (EC 3.1.2.27), encoded by fig or 222.273.peg.2678. PROTEIN_ASSOCIATION:fig|222.273.peg.2678
- H2O + Glycocholate <=> Glycine + Cholate in the cytosol_0. Glycocholate amidohydrolase (EC 3.5.1.24), encoded by fig or 222.273.peg.1390 or fig or 222.273.peg.1005 or fig or 222.273.peg.5817. PROTEIN_ASSOCIATION:(fig|222.273.peg.1390 or fig|222.273.peg.1005 or fig|222.273.peg.5817)
- H2O + Glycochenodeoxycholate <=> Glycine + Chenodiol in the cytosol_0. Glycochenodeoxycholate amidohydrolase (EC 3.5.1.24), encoded by fig or 222.273.peg.1390 or fig or 222.273.peg.5817 or fig or 222.273.peg.1005. PROTEIN_ASSOCIATION:(fig|222.273.peg.1390 or fig|222.273.peg.5817 or fig|222.273.peg.1005)
- NAD + 3alpha,7alpha,12alpha,24-Tetrahydroxy-5beta-cholestanoyl-CoA <=> H+ + NADH + 3alpha,7alpha,12alpha-Trihydroxy-5beta-24-oxocholestanoyl-CoA in the cytosol_0. 3alpha 7alpha 12alpha 24 tetrahydroxy 5beta cholestanoyl CoA NAD plus oxidoreductase (EC 1.1.1.35), encoded by fig or 222.273.peg.4368 or fig or 222.273.peg.4706 or fig or 222.273.peg.3992 or fig or 222.273.peg.2393 or fig or 222.273.peg.3516 or fig or 222.273.peg.467. PROTEIN_ASSOCIATION:(fig|222.273.peg.4368 or fig|222.273.peg.4706 or fig|222.273.peg.3992 or fig|222.273.peg.2393 or fig|222.273.peg.3516 or fig|222.273.peg.467)
- NAD + 3alpha,7alpha,24-Trihydroxy-5beta-cholestanoyl-CoA <=> H+ + NADH + 3alpha,7alpha-Dihydroxy-5beta-24-oxocholestanoyl-CoA in the cytosol_0. 3alpha 7alpha 24 trihydroxy 5beta cholestanoyl CoA NAD plus oxidoreductase (EC 1.1.1.35), encoded by fig or 222.273.peg.4706 or fig or 222.273.peg.3992 or fig or 222.273.peg.2393 or fig or 222.273.peg.4368 or fig or 222.273.peg.467 or fig or 222.273.peg.3516. PROTEIN_ASSOCIATION:(fig|222.273.peg.4706 or fig|222.273.peg.3992 or fig|222.273.peg.2393 or fig|222.273.peg.4368 or fig|222.273.peg.467 or fig|222.273.peg.3516)